Fatty acid synthesis in an organism or community that the file does not name
Subsystem of SRR9206047.asm1 (Gibbons-Lab/2021_microbiome_course_data), a genome-scale metabolic model of an organism or community that the file does not name. It holds 4 reactions and 7 genes.
The model file names no subsystems; reactions are grouped by the subsystem or pathway that their identifiers have in BiGG, VMH, KEGG or MetaCyc, so a group may be only a fragment of its pathway.

- Dodecanoyl-ACP (n-C12:0ACP) + 2 H+ + Malonyl-[acyl-carrier protein] + NADPH => Acyl carrier protein + CO2 + H2O + NADP+ + Cis-tetradec-7-enoyl-[acyl-carrier protein] (n-C14:1) in the cytosol. Fatty acid biosynthesis (n-C14:1), encoded by (k141_130_26 and k141_157_133 and k141_173_60 and k141_50_44 and k141_74_442) or (k141_157_133 and k141_173_60 and k141_50_44 and k141_74_442 and k141_85_168).
- Acetyl-CoA + 23 H+ + 8 Malonyl CoA + 16 NADPH => 8 CO2 + 9 CoA + 7 H2O + 16 NADP+ + Octadecanoate (n-C18:0) in the cytosol. B-ketoacyl synthetase (octadecanoate) (EC 2.3.1.41), encoded by (k141_130_26 and k141_173_60 and k141_74_442 and k141_81_118) or (k141_130_26 and k141_157_133 and k141_173_60 and k141_74_442 and k141_81_118).
- Acetyl-CoA + 22 H+ + 8 Malonyl CoA + 15 NADPH => 8 CO2 + 9 CoA + 7 H2O + 15 NADP+ + Octadecenoate (n-C18:1) in the cytosol. B-ketoacyl synthetase (n-C18:1), encoded by (k141_130_26 and k141_173_60 and k141_74_442 and k141_81_118) or (k141_130_26 and k141_157_133 and k141_173_60 and k141_74_442 and k141_81_118).
- Acetyl-CoA + 19 H+ + 7 Malonyl CoA + 13 NADPH => 7 CO2 + 8 CoA + 6 H2O + Hexadecenoate (n-C16:1) + 13 NADP+ in the cytosol. B-ketoacyl synthetase (n-C16:1), encoded by (k141_130_26 and k141_173_60 and k141_74_442 and k141_81_118) or (k141_130_26 and k141_157_133 and k141_173_60 and k141_74_442 and k141_81_118).

Genes: k141_130_26, k141_157_133, k141_173_60, k141_50_44, k141_74_442, k141_85_168, k141_81_118